Glucosinolate biosynthesis in Microlunatus phosphovorus (strain ATCC 700054 / DSM 10555 / JCM 9379 / NBRC 101784 / NCIMB 13414 / VKM Ac-1990 / NM-1)
Subsystem of Path2Models BMID000000141868, a genome-scale metabolic model of Microlunatus phosphovorus (strain ATCC 700054 / DSM 10555 / JCM 9379 / NBRC 101784 / NCIMB 13414 / VKM Ac-1990 / NM-1). It holds 3 reactions and 3 genes.
The model assigns no subsystems; reactions are grouped by the KEGG pathway of their KEGG reaction, so a group may be only a fragment of its pathway. Arrows are two-way because the pipeline did not curate directions.

- 3-methyl-2-oxobutanoate + L-glutamate ⇌ L-valine zwitterion + 2-oxoglutarate in the intracellular. L-Valine:2-oxoglutarate aminotransferase (EC 2.6.1.42, 2.6.1.6), encoded by MLP_18080 or MLP_23400 or MetaCyc_GHBY_1823_MONOMER. KEGG R01214.
- 2-oxoglutarate + L-isoleucine zwitterion ⇌ (S)-3-methyl-2-oxovalerate + L-glutamate in the intracellular. L-Isoleucine:2-oxoglutarate aminotransferase (EC 2.6.1.42, 2.6.1.67), encoded by MLP_18080 or MLP_23400 or MetaCyc_GHBY_1823_MONOMER. KEGG R02199.
- 4-methyl-2-oxopentanoate + L-glutamate ⇌ L-leucine zwitterion + 2-oxoglutarate in the intracellular. L-Leucine:2-oxoglutarate aminotransferase (EC 2.6.1.42, 2.6.1.6, 2.6.1.67), encoded by MLP_18080 or MLP_23400 or MetaCyc_GHBY_1823_MONOMER. KEGG R01090.